Model Exported from COBRA Toolbox (ashi198/GSMM_internship): Pyrimidine synthesis
Organism: an organism or community that the file does not name
9 reactions and 15 genes.

1. Carbamoyl-Phosphate Synthase (Glutamine-Hydrolysing) (CBPS), EC 6.3.5.5
   2 ATP + L-glutamine + H2O + Bicarbonate → 2 ADP + Carbamoyl phosphate + L-glutamate + 2 H+ + phosphate  (cytoplasm)
   Genes: (fig|6666666.1014822.peg.1550 and fig) or 6666666.1014822.peg.1551

2. aspartate carbamoyltransferase (ASPCT), EC 2.1.3.2
   L-aspartate + Carbamoyl phosphate → N-Carbamoyl-L-aspartate + H+ + phosphate  (cytoplasm)
   Genes: fig|6666666.1014822.peg.49 or fig|6666666.1014822.peg.231 or fig|6666666.1014822.peg.230 or fig|6666666.1014822.peg.48

3. Dihydroorotase (DHORTS), EC 3.5.2.3
   (S)-dihydroorotate + H2O ⇌ N-Carbamoyl-L-aspartate + H+  (cytoplasm)
   Genes: fig|6666666.1014822.peg.3494 or fig|6666666.1014822.peg.2910

4. CTP Synthase (Glutamine) (CTPS2), EC 6.3.4.2
   ATP + L-glutamine + H2O + UTP → ADP + CTP + L-glutamate + 2 H+ + phosphate  (cytoplasm)
   Genes: fig|6666666.1014822.peg.2095 or fig|6666666.1014822.peg.90

5. Orotidine-5-phosphate pyrophosphate phosphoribosyltransferase (OROTPT)
   Orotate + 5-Phospho-alpha-D-ribose 1-diphosphate → Orotidine 5-phosphate + Diphosphate  (cytoplasm)
   Genes: fig|6666666.1014822.peg.1080 or fig|6666666.1014822.peg.2510

6. Orotidine-5-Phosphate Decarboxylase (OMPDC), EC 4.1.1.23
   H+ + Orotidine 5-phosphate → CO2 + UMP  (cytoplasm)
   Genes: fig|6666666.1014822.peg.4558

7. Uridine Kinase (ATP:Uridine) (URIK1), EC 2.7.1.213, 2.7.1.48
   ATP + Uridine → ADP + H+ + UMP  (cytoplasm)
   Genes: fig|6666666.1014822.peg.2599

8. uridine kinase (GTP:Uridine) (URIK2), EC 2.7.1.48
   GTP + Uridine → GDP + H+ + UMP  (cytoplasm)
   Genes: fig|6666666.1014822.peg.2599

9. uridine kinase (ITP:Uridine) (URIK3), EC 2.7.1.48
   ITP(3-) + Uridine → H+ + IDP(3-) + UMP  (cytoplasm)
   Genes: fig|6666666.1014822.peg.2599